Pathway: Peroxisome - Bacillus sp. ABP14
KEGG pathway baap04146
Organism: Bacillus sp. ABP14 (Prokaryotes > Bacteria > Bacilli > Bacillus)
Projected from a reference pathway through KEGG orthologs, so not all of it need apply to this organism.
Only part of this genome's gene assignments is listed here.
Class: Cellular Processes > Transport and catabolism

Peroxisomes are essential organelles that play a key role in redox signalling and lipid homeostasis. They contribute to many crucial metabolic processes such as fatty acid oxidation, biosynthesis of ether lipids and free radical detoxification. The biogenesis of peroxisomes starts with the early peroxins PEX3, PEX16 and PEX19 and proceeds via several steps. The import of membrane proteins into peroxisomes needs PEX19 for recognition, targeting and insertion via docking at PEX3. Matrix proteins in the cytosol are recognized by peroxisomal targeting signals (PTS) and transported to the docking complex at the peroxisomal membrane. Peroxisomes' deficiencies lead to severe and often fatal inherited peroxisomal disorders (PD). PDs are usually classified in two groups. The first group is disorders of peroxisome biogenesis which include Zellweger syndrome, and the second group is single peroxisomal enzyme deficiencies.

Genes
* BGI23_15185: catalase [K03781; EC 1.11.1.6]
* BGI23_07465: superoxide dismutase [K04564; EC 1.15.1.1]
